# Cardiolipin Biosynthesis CL(12:0/14:1(11Z)/16:1(11Z)/24:1(11Z)) (SMP0005648, PW006446)

Organism: Saccharomyces cerevisiae
Category: Metabolic

## Description
The biosynthesis of cardiolipin (CL) begins in the endoplasmic reticulum. Glycerone phosphate interacts with an NADPH resulting in the release of NADP and glycerol 3-phosphate. Glycerol 3-phosphate reacts with glycerol-3-phosphate O-acyltransferase resulting in the release of 1-acyl-sn-glycerol 3-phosphate (lysophosphatidic acid or LysoPA). The resulting compound reacts with an acyl-CoA via lysophosphatidate acyltransferase, resulting in the release of a phosphatidic acid (PA or 1,2-diacyl-sn-glycerol 3-phosphate). Phosphatidic acid is transported to the mitochondrial outer membrane. Once in, it gets transported into the mitochondrial inner membrane. The phosphatidic acid reacts with cytidine triphosphate through a phosphatidate cytidyltransferase resulting in the release of a CDP-diacylglycerol (CDP-DG). The resulting compound reacts with a glycerol 3-phosphate through a CDP-diacylglycerol-glycerol-3-phosphate 3-phosphatidyltransferase resulting in the release of cytidine monophosphate and phosphatidylglycerophosphate (PGP). PGP reacts with phosphatidylglycerophosphatase GEP4 resulting in the release of phosphatidylglycerol (PG). PG reacts with a CDP-DG through a cardiolipin synthase resulting in the release of CL and cytidine monophosphate. Cardiolipin remodelling begins with the removal of an acyl chain to form 1-monolysocardiolipin (1-MLCL) via the lipase Cld1p. This is followed by the enzyme Taz1p transferring an acyl chain from a phospholipid (e.g. phosphatidylcholine) to reform cardiolipin.

## Proteins
Glycerol-3-phosphate O-acyltransferase 2 (GPT2, P36148); Glycerol-3-phosphate O-acyltransferase 1 (SCT1, P32784); acyl-CoA:lyso-phospholipid acyltransferase (ALE1, Q08548); Probable 1-acyl-sn-glycerol-3-phosphate acyltransferase (SLC1, P33333); Lipase 4 (TGL4, P36165); Lysophosphatidic acid:oleoyl-CoA acyltransferase 1 (LOA1, Q06508); Lipase 5 (TGL5, Q12043); CDP-diacylglycerol--glycerol-3-phosphate 3-phosphatidyltransferase (PGS1, P25578); Phosphatidate cytidylyltransferase, mitochondrial (TAM41, P53230); Phosphatidylglycerophosphatase GEP4, mitochondrial (GEP4, P38812); Protein UPS1, mitochondrial (UPS1, Q05776); Mitochondrial distribution and morphology protein 34 (MDM34, P53083); Phosphatidate cytidylyltransferase (CDS1, P38221); Mitochondrial distribution and morphology protein 35 (MDM35, O60200); Maintenance of mitochondrial morphology protein 1 (MMM1, P41800); Mitochondrial distribution and morphology protein 10 (MDM10, P18409); Mitochondrial distribution and morphology protein 12 (MDM12, Q92328); Cardiolipin synthase (CMP-forming) (CRD1, Q07560); lipase Cldp1 (CENPK1137D_3078, N1P9W4); transacylase Taz1p (CENPK1137D_1833, N1NWI7)

## Metabolites
(2E)-Hexadecenoyl-CoA; 1-MLCL(0:0/16:0/16:0/16:0); 1-palmitoylglycerol 3-phosphate; 2-MLCL(16:0/16:0/16:0/0:0); CDP-DG(12:0/14:1(11Z)); CDP-DG(16:1(11Z)/24:1(11Z)); CL(12:0/14:1(11Z)/16:1(11Z)/24:1(11Z)); Coenzyme A; Cytidine monophosphate; Cytidine triphosphate; Glycerol 3-phosphate; Glycerone phosphate; Hydrogen Ion; NADP; NADPH; PA(12:0/14:1(11Z)); PG(16:0/16:0); PGP(16:0/16:0); Palmityl-CoA; Phosphate; Pyrophosphate; Water

## Reactions
1. Hydrogen Ion + Glycerone phosphate + NADPH => NADP + Glycerol 3-phosphate
2. (2E)-Hexadecenoyl-CoA + Glycerol 3-phosphate => Coenzyme A + 1-palmitoylglycerol 3-phosphate; catalysed by Glycerol-3-phosphate O-acyltransferase (GPT2, SCT1)
3. Palmityl-CoA + 1-palmitoylglycerol 3-phosphate => Coenzyme A + PA(12:0/14:1(11Z)); catalysed by oleoyl-CoA: lysophosphatidate acyltransferase (LOA1, ALE1, TGL4, SLC1, TGL5)
4. Transport: PA(12:0/14:1(11Z)) [Endoplasmic Reticulum] => PA(12:0/14:1(11Z)) [Mitochondrial Outer Membrane]; transporter: ERMES COMPLEX (MMM1, MDM12, MDM10, MDM34)
5. Transport: PA(12:0/14:1(11Z)) [Mitochondrial Outer Membrane] => PA(12:0/14:1(11Z)) [Inner Membrane]; transporter: Ups1/Mdm35p heterodimer (UPS1, MDM35)
6. PA(12:0/14:1(11Z)) + Cytidine triphosphate + Hydrogen Ion => CDP-DG(12:0/14:1(11Z)) + Pyrophosphate; catalysed by Phosphatidate cytidylyltransferase (CDS1, TAM41); EC 2.7.7.41
7. CDP-DG(12:0/14:1(11Z)) + Glycerol 3-phosphate => Cytidine monophosphate + PGP(16:0/16:0) + Hydrogen Ion; catalysed by CDP-diacylglycerol--glycerol-3-phosphate 3-phosphatidyltransferase (PGS1); EC 2.7.8.5
8. Water + PGP(16:0/16:0) => PG(16:0/16:0) + Phosphate; catalysed by Phosphatidylglycerophosphatase GEP4, mitochondrial (GEP4); EC 3.1.3.27
9. PG(16:0/16:0) + CDP-DG(16:1(11Z)/24:1(11Z)) => Cytidine monophosphate + Hydrogen Ion + CL(12:0/14:1(11Z)/16:1(11Z)/24:1(11Z)); catalysed by Cardiolipin synthase (CMP-forming) (CRD1); EC 2.7.8.41
10. CL(12:0/14:1(11Z)/16:1(11Z)/24:1(11Z)) => CL(12:0/14:1(11Z)/16:1(11Z)/24:1(11Z)) (the change is not specified)
11. CL(12:0/14:1(11Z)/16:1(11Z)/24:1(11Z)) => 1-MLCL(0:0/16:0/16:0/16:0); catalysed by lipase Cldp1 (CENPK1137D_3078)
12. 1-MLCL(0:0/16:0/16:0/16:0) => 2-MLCL(16:0/16:0/16:0/0:0)
13. 2-MLCL(16:0/16:0/16:0/0:0) => 2-MLCL(16:0/16:0/16:0/0:0) (the change is not specified)
14. 2-MLCL(16:0/16:0/16:0/0:0) => CL(12:0/14:1(11Z)/16:1(11Z)/24:1(11Z)); catalysed by transacylase Taz1p (CENPK1137D_1833)